A KEGG organism pathway
Organism: Jeongeupia sp. USM3 (Prokaryotes > Bacteria > Betaproteobacteria > Jeongeupia)
The steps and any description are KEGG's general ones. This genome's genes are matched to them by orthology.
Only part of this genome's gene assignments is listed here. (part 1 of 2)

[Reaction sequence 1]
Step 1: L-Glutamate => L-Glutamyl-tRNA(Glu). tRNA(Glu) + L-Glutamate + ATP <=> L-Glutamyl-tRNA(Glu) + Diphosphate + AMP (R05578, EC 6.1.1.17). Catalysed by glutamyl-tRNA synthetase: BJP62_06645.
Step 2: L-Glutamyl-tRNA(Glu) => (S)-4-Amino-5-oxopentanoate. L-Glutamyl-tRNA(Glu) + NADPH + H+ <=> (S)-4-Amino-5-oxopentanoate + tRNA(Glu) + NADP+ (R04109, EC 1.2.1.70). Catalysed by glutamyl-tRNA reductase: BJP62_14010.
Step 3: (S)-4-Amino-5-oxopentanoate => 5-Aminolevulinate. 5-Aminolevulinate <=> (S)-4-Amino-5-oxopentanoate (R02272, EC 5.4.3.8). Catalysed by glutamate-1-semialdehyde 2,1-aminomutase: BJP62_11125.
Step 4: 5-Aminolevulinate => Porphobilinogen. 2 5-Aminolevulinate <=> Porphobilinogen + 2 H2O (R00036, EC 4.2.1.24). Catalysed by porphobilinogen synthase: BJP62_12185.
Step 5: Porphobilinogen => Hydroxymethylbilane. 4 Porphobilinogen + H2O <=> Hydroxymethylbilane + 4 Ammonia (R00084, EC 2.5.1.61). Catalysed by hydroxymethylbilane synthase: BJP62_10680.
Step 6: Hydroxymethylbilane => Uroporphyrinogen III. Hydroxymethylbilane <=> Uroporphyrinogen III + H2O (R03165, EC 4.2.1.75). Catalysed by uroporphyrinogen-III synthase: BJP62_10685.
Step 7: Uroporphyrinogen III => Coproporphyrinogen III. Uroporphyrinogen III <=> Coproporphyrinogen III + 4 CO2 (R03197, EC 4.1.1.37). Catalysed by uroporphyrinogen decarboxylase: BJP62_04520.
Step 8: Coproporphyrinogen III => Protoporphyrinogen IX. Coproporphyrinogen III + Oxygen <=> Protoporphyrinogen IX + 2 CO2 + 2 H2O (R03220, EC 1.3.3.3). Catalysed by coproporphyrinogen III oxidase: BJP62_14105. Alternatively: Coproporphyrinogen III + 2 S-Adenosyl-L-methionine <=> Protoporphyrinogen IX + 2 CO2 + 2 L-Methionine + 2 5'-Deoxyadenosine (R06895, EC 1.3.98.3). Catalysed by oxygen-independent coproporphyrinogen III oxidase: BJP62_01110.
Step 9: Protoporphyrinogen IX => Protoporphyrin. Protoporphyrinogen IX + 3 Quinone <=> Protoporphyrin + 3 Hydroquinone (R09489, EC 1.3.5.3). Catalysed by menaquinone-dependent protoporphyrinogen oxidase: BJP62_15990.
Step 10: Protoporphyrin => Heme. Protoporphyrin + Fe2+ <=> Heme + 2 H+ (R00310, EC 4.98.1.1). Catalysed by protoporphyrin/coproporphyrin ferrochelatase: BJP62_00305.

[Reaction sequence 2]
Step 1: Chorismate <=> 4-Hydroxybenzoate. 4-Hydroxybenzoate + Pyruvate <=> Chorismate (R01302, EC 4.1.3.40). Catalysed by chorismate lyase: BJP62_08200.
Step 2: 4-Hydroxybenzoate + all-trans-Polyprenyl diphosphate => 4-Hydroxy-3-polyprenylbenzoate. all-trans-Polyprenyl diphosphate + 4-Hydroxybenzoate <=> 4-Hydroxy-3-polyprenylbenzoate + Diphosphate (R05000, EC 2.5.1.39). Catalysed by 4-hydroxybenzoate polyprenyltransferase: BJP62_08205.
Step 3: 4-Hydroxy-3-polyprenylbenzoate => 2-Polyprenylphenol. 2-Polyprenylphenol + CO2 <=> 4-Hydroxy-3-polyprenylbenzoate (R04985, EC 4.1.1.98). Catalysed by 4-hydroxy-3-polyprenylbenzoate decarboxylase: BJP62_04420; flavin prenyltransferase: BJP62_13185.
Step 4: 2-Polyprenylphenol => 2-Polyprenyl-6-hydroxyphenol. 2-Polyprenylphenol + NADPH + H+ + Oxygen <=> 2-Polyprenyl-6-hydroxyphenol + NADP+ + H2O (R08768, EC 1.14.13.240). Catalysed by 2-polyprenylphenol 6-hydroxylase: BJP62_06095.
Step 5: 2-Polyprenyl-6-hydroxyphenol => 2-Polyprenyl-6-methoxyphenol. 2-Polyprenyl-6-hydroxyphenol + S-Adenosyl-L-methionine <=> 2-Polyprenyl-6-methoxyphenol + S-Adenosyl-L-homocysteine (R08769, EC 2.1.1.222). Catalysed by 2-polyprenyl-6-hydroxyphenyl methylase / 3-demethylubiquinone-9 3-methyltransferase: BJP62_04795.
Step 6: 2-Polyprenyl-6-methoxyphenol => 2-Methoxy-6-all-trans-polyprenyl-1,4-benzoquinol. 2-Polyprenyl-6-methoxyphenol + Oxygen <=> 2-Methoxy-6-all-trans-polyprenyl-1,4-benzoquinol + H2O (R12658, EC 1.14.13.-). Catalysed by 2-octaprenyl-6-methoxyphenol hydroxylase: BJP62_08265.
Step 7: 2-Methoxy-6-all-trans-polyprenyl-1,4-benzoquinol => 5-Methoxy-2-methyl-3-(all-trans-polyprenyl)benzene-1,4-diol. S-Adenosyl-L-methionine + 2-Methoxy-6-all-trans-polyprenyl-1,4-benzoquinol <=> S-Adenosyl-L-homocysteine + 5-Methoxy-2-methyl-3-(all-trans-polyprenyl)benzene-1,4-diol (R09737, EC 2.1.1.201). Catalysed by demethylmenaquinone methyltransferase / 2-methoxy-6-polyprenyl-1,4-benzoquinol methylase: BJP62_13400.
Step 8: 5-Methoxy-2-methyl-3-(all-trans-polyprenyl)benzene-1,4-diol => 3-Demethylubiquinol. 5-Methoxy-2-methyl-3-(all-trans-polyprenyl)benzene-1,4-diol + Reduced acceptor + Oxygen <=> 3-Demethylubiquinol + Acceptor + H2O (R12067, EC 1.14.99.60). Catalysed by 3-demethoxyubiquinol 3-hydroxylase: BJP62_07655.
Step 9: 3-Demethylubiquinol => Ubiquinol. S-Adenosyl-L-methionine + 3-Demethylubiquinol <=> S-Adenosyl-L-homocysteine + Ubiquinol (R12657, EC 2.1.1.64). Catalysed by 2-polyprenyl-6-hydroxyphenyl methylase / 3-demethylubiquinone-9 3-methyltransferase: BJP62_04795.

[Reaction sequence 3]
Step 1: L-Glutamyl-tRNA(Glu) => (S)-4-Amino-5-oxopentanoate. Reaction R04109 (BJP62_14010), as in step 2 of reaction sequence 1.
Step 2: (S)-4-Amino-5-oxopentanoate => 5-Aminolevulinate. Reaction R02272 (BJP62_11125), as in step 3 of reaction sequence 1.
Step 3: 5-Aminolevulinate => Porphobilinogen. Reaction R00036 (BJP62_12185), as in step 4 of reaction sequence 1.
Step 4: Porphobilinogen => Hydroxymethylbilane. Reaction R00084 (BJP62_10680), as in step 5 of reaction sequence 1.
Step 5: Hydroxymethylbilane => Uroporphyrinogen III. Reaction R03165 (BJP62_10685), as in step 6 of reaction sequence 1.
Step 6: Uroporphyrinogen III => Precorrin 2. 2 S-Adenosyl-L-methionine + Uroporphyrinogen III <=> 2 S-Adenosyl-L-homocysteine + Precorrin 2 (R03194, EC 2.1.1.107). Catalysed by uroporphyrin-III C-methyltransferase / precorrin-2 dehydrogenase / sirohydrochlorin ferrochelatase: BJP62_03865; uroporphyrin-III C-methyltransferase: BJP62_02970; uroporphyrin-III C-methyltransferase: BJP62_10690.
Step 7: Precorrin 2 => Sirohydrochlorin. Precorrin 2 + NAD+ <=> Sirohydrochlorin + NADH + H+ (R03947, EC 1.3.1.76). Catalysed by uroporphyrin-III C-methyltransferase / precorrin-2 dehydrogenase / sirohydrochlorin ferrochelatase: BJP62_03865.
Step 8: Sirohydrochlorin => Siroheme. Siroheme + 2 H+ <=> Fe2+ + Sirohydrochlorin (R02864, EC 4.99.1.4). Catalysed by uroporphyrin-III C-methyltransferase / precorrin-2 dehydrogenase / sirohydrochlorin ferrochelatase: BJP62_03865.

[Reaction sequence 4 (genes listed for only part of it)]
Step 1: GTP => Formamidopyrimidine nucleoside triphosphate. GTP + H2O <=> Formamidopyrimidine nucleoside triphosphate (R00428, EC 3.5.4.16). Catalysed by GTP cyclohydrolase IB: BJP62_15375.
Step 2: Formamidopyrimidine nucleoside triphosphate => 2,5-Diaminopyrimidine nucleoside triphosphate. Formamidopyrimidine nucleoside triphosphate + H2O <=> 2,5-Diaminopyrimidine nucleoside triphosphate + Formate (R05046, EC 3.5.4.16). Catalysed by GTP cyclohydrolase IB: BJP62_15375.
Step 3: 2,5-Diaminopyrimidine nucleoside triphosphate <=> 2,5-Diamino-6-(5'-triphosphoryl-3',4'-trihydroxy-2'-oxopentyl)-amino-4-oxopyrimidine (R05048, EC 3.5.4.16). Catalysed by GTP cyclohydrolase IB: BJP62_15375.
Step 4: 2,5-Diamino-6-(5'-triphosphoryl-3',4'-trihydroxy-2'-oxopentyl)-amino-4-oxopyrimidine => 7,8-Dihydroneopterin 3'-triphosphate. 7,8-Dihydroneopterin 3'-triphosphate + H2O <=> 2,5-Diamino-6-(5'-triphosphoryl-3',4'-trihydroxy-2'-oxopentyl)-amino-4-oxopyrimidine (R04639, EC 3.5.4.16). Catalysed by GTP cyclohydrolase IB: BJP62_15375.
Step 5: 7,8-Dihydroneopterin 3'-triphosphate => Dihydroneopterin phosphate. 7,8-Dihydroneopterin 3'-triphosphate + H2O <=> Dihydroneopterin phosphate + Diphosphate (R04638, EC 3.6.1.67). Catalysed by dihydroneopterin triphosphate diphosphatase: BJP62_01530.
Step 6: Dihydroneopterin phosphate => 7,8-Dihydroneopterin. Reaction R04621.
Step 7: 7,8-Dihydroneopterin => 6-(Hydroxymethyl)-7,8-dihydropterin. 7,8-Dihydroneopterin <=> Glycolaldehyde + 6-(Hydroxymethyl)-7,8-dihydropterin (R03504, EC 4.1.2.25). Catalysed by 7,8-dihydroneopterin aldolase/epimerase/oxygenase: BJP62_03795.
Step 8: 6-(Hydroxymethyl)-7,8-dihydropterin => 6-Hydroxymethyl-7,8-dihydropterin diphosphate. ATP + 6-(Hydroxymethyl)-7,8-dihydropterin <=> AMP + 6-Hydroxymethyl-7,8-dihydropterin diphosphate (R03503, EC 2.7.6.3). Catalysed by 2-amino-4-hydroxy-6-hydroxymethyldihydropteridine diphosphokinase: BJP62_08520.
Step 9: From the product of step 7: 6-(Hydroxymethyl)-7,8-dihydropterin => Dihydropteroate. 6-(Hydroxymethyl)-7,8-dihydropterin + 4-Aminobenzoate <=> Dihydropteroate + H2O (R03066, EC 2.5.1.15). Catalysed by dihydropteroate synthase: BJP62_15705.
Step 10: From the product of step 8: 6-Hydroxymethyl-7,8-dihydropterin diphosphate => Dihydropteroate. 6-Hydroxymethyl-7,8-dihydropterin diphosphate + 4-Aminobenzoate <=> Diphosphate + Dihydropteroate (R03067, EC 2.5.1.15). Catalysed by dihydropteroate synthase: BJP62_15705.
Step 11: Dihydropteroate => Dihydrofolate. ATP + Dihydropteroate + L-Glutamate <=> ADP + Orthophosphate + Dihydrofolate (R02237, EC 6.3.2.12, 6.3.2.17). Catalysed by dihydrofolate synthase / folylpolyglutamate synthase: BJP62_01260.
Step 12: Dihydrofolate <=> Tetrahydrofolate. Tetrahydrofolate + NAD+ <=> Dihydrofolate + NADH + H+ (R00936, EC 1.5.1.3). Catalysed by dihydrofolate reductase: BJP62_02055. Alternatively: Tetrahydrofolate + NADP+ <=> Dihydrofolate + NADPH + H+ (R00939, EC 1.5.1.3). Catalysed by dihydrofolate reductase: BJP62_02055.

[Reaction sequence 5]
Step 1: UMP <=> UDP. ATP + UMP <=> ADP + UDP (R00158, EC 2.7.4.22). Catalysed by uridylate kinase: BJP62_02840.
Step 2: UDP <=> UTP. ATP + UDP <=> ADP + UTP (R00156, EC 2.7.4.6). Catalysed by nucleoside-diphosphate kinase: BJP62_03395.
Step 3: UTP => CTP. ATP + UTP + Ammonia <=> ADP + Orthophosphate + CTP (R00571, EC 6.3.4.2). Catalysed by CTP synthase: BJP62_02600. Alternatively: ATP + UTP + L-Glutamine + H2O <=> ADP + Orthophosphate + CTP + L-Glutamate (R00573, EC 6.3.4.2). Catalysed by CTP synthase: BJP62_02600.
Step 4: CTP <=> CDP. ATP + CDP <=> ADP + CTP (R00570, EC 2.7.4.6). Catalysed by nucleoside-diphosphate kinase: BJP62_03395.

[Reaction sequence 6]
Step 1: L-Aspartate => Iminoaspartate. L-Aspartate + Oxygen <=> Iminoaspartate + Hydrogen peroxide (R00481, EC 1.4.3.16). Catalysed by L-aspartate oxidase: BJP62_00575.
Step 2: Iminoaspartate => Quinolinate. Quinolinate + 2 H2O + Orthophosphate <=> Iminoaspartate + Glycerone phosphate (R04292, EC 2.5.1.72). Catalysed by quinolinate synthase: BJP62_07050.
Step 3: Quinolinate => Nicotinate D-ribonucleotide. Nicotinate D-ribonucleotide + Diphosphate + CO2 <=> Quinolinate + 5-Phospho-alpha-D-ribose 1-diphosphate (R03348, EC 2.4.2.19). Catalysed by nicotinate-nucleotide pyrophosphorylase (carboxylating): BJP62_16490.
Step 4: Nicotinate D-ribonucleotide => Deamino-NAD+. ATP + Nicotinate D-ribonucleotide <=> Diphosphate + Deamino-NAD+ (R03005, EC 2.7.7.18). Catalysed by nicotinate-nucleotide adenylyltransferase: BJP62_10490.
Step 5: Deamino-NAD+ => NAD+. ATP + Deamino-NAD+ + L-Glutamine + H2O <=> AMP + Diphosphate + NAD+ + L-Glutamate (R00257, EC 6.3.5.1). Catalysed by NAD+ synthase (glutamine-hydrolysing): BJP62_15145.

[Reaction sequence 7]
Step 1: Pantothenate => D-4'-Phosphopantothenate. ATP + Pantothenate <=> ADP + D-4'-Phosphopantothenate (R03018, EC 2.7.1.33). Catalysed by type III pantothenate kinase: BJP62_08355.
Step 2: D-4'-Phosphopantothenate => (R)-4'-Phosphopantothenoyl-L-cysteine. CTP + D-4'-Phosphopantothenate + L-Cysteine <=> CMP + Diphosphate + (R)-4'-Phosphopantothenoyl-L-cysteine (R04231, EC 6.3.2.5). Catalysed by phosphopantothenoylcysteine decarboxylase / phosphopantothenate---cysteine ligase: BJP62_03705.
Step 3: (R)-4'-Phosphopantothenoyl-L-cysteine => Pantetheine 4'-phosphate. (R)-4'-Phosphopantothenoyl-L-cysteine <=> Pantetheine 4'-phosphate + CO2 (R03269, EC 4.1.1.36). Catalysed by phosphopantothenoylcysteine decarboxylase / phosphopantothenate---cysteine ligase: BJP62_03705.
Step 4: Pantetheine 4'-phosphate => Dephospho-CoA. ATP + Pantetheine 4'-phosphate <=> Diphosphate + Dephospho-CoA (R03035, EC 2.7.7.3). Catalysed by pantetheine-phosphate adenylyltransferase: BJP62_07920.
Step 5: Dephospho-CoA => CoA. ATP + Dephospho-CoA <=> ADP + CoA (R00130, EC 2.7.1.24). Catalysed by dephospho-CoA kinase: BJP62_14485.

[Reaction sequence 8]
Step 1: Pimeloyl-[acyl-carrier protein] => 8-Amino-7-oxononanoate. Pimeloyl-[acyl-carrier protein] + L-Alanine <=> 8-Amino-7-oxononanoate + Acyl-carrier protein + CO2 (R10124, EC 2.3.1.47). Catalysed by 8-amino-7-oxononanoate synthase: BJP62_08160.
Step 2: New starting compound: Pimeloyl-CoA => 8-Amino-7-oxononanoate. Pimeloyl-CoA + L-Alanine <=> 8-Amino-7-oxononanoate + CoA + CO2 (R03210, EC 2.3.1.47). Catalysed by 8-amino-7-oxononanoate synthase: BJP62_08160.
Step 3: 8-Amino-7-oxononanoate => 7,8-Diaminononanoate. S-Adenosyl-L-methionine + 8-Amino-7-oxononanoate <=> S-Adenosyl-4-methylthio-2-oxobutanoate + 7,8-Diaminononanoate (R03231, EC 2.6.1.62). Catalysed by adenosylmethionine---8-amino-7-oxononanoate aminotransferase: BJP62_08650.
Step 4: 7,8-Diaminononanoate => Dethiobiotin. ATP + 7,8-Diaminononanoate + CO2 <=> ADP + Orthophosphate + Dethiobiotin (R03182, EC 6.3.3.3). Catalysed by dethiobiotin synthetase: BJP62_17140.
Step 5: Dethiobiotin => Biotin. Dethiobiotin + Sulfur donor + 2 S-Adenosyl-L-methionine + 2 e- + 2 H+ <=> Biotin + 2 L-Methionine + 2 5'-Deoxyadenosine (R01078, EC 2.8.1.6). Catalysed by biotin synthase: BJP62_03635.

[Reaction sequence 9]
Step 1: GTP => (8S)-3',8-Cyclo-7,8-dihydroguanosine 5'-triphosphate. GTP + S-Adenosyl-L-methionine + Reduced acceptor <=> (8S)-3',8-Cyclo-7,8-dihydroguanosine 5'-triphosphate + 5'-Deoxyadenosine + L-Methionine + Acceptor (R09394, EC 4.1.99.22). Catalysed by GTP 3',8-cyclase: BJP62_12910.
Step 2: (8S)-3',8-Cyclo-7,8-dihydroguanosine 5'-triphosphate => Precursor Z. (8S)-3',8-Cyclo-7,8-dihydroguanosine 5'-triphosphate + H2O <=> Precursor Z + Diphosphate (R11372, EC 4.6.1.17). Catalysed by cyclic pyranopterin monophosphate synthase: BJP62_12880.
Step 3: Precursor Z => Molybdopterin. Precursor Z + 2 Thiocarboxy-[sulfur-carrier protein] <=> Molybdopterin + 2 Sulfur-carrier protein (R09395, EC 2.8.1.12). Catalysed by molybdopterin synthase catalytic subunit: BJP62_12890.
Step 4: Molybdopterin => Adenylated molybdopterin. ATP + Molybdopterin <=> Diphosphate + Adenylated molybdopterin (R09726, EC 2.7.7.75). Catalysed by molybdopterin adenylyltransferase: BJP62_00660.
Step 5: Adenylated molybdopterin => Molybdoenzyme molybdenum cofactor. Adenylated molybdopterin + Molybdate <=> Molybdoenzyme molybdenum cofactor + AMP + H2O (R09735, EC 2.10.1.1). Catalysed by molybdopterin molybdotransferase: BJP62_12900.

[Reaction sequence 10]
Step 1: IMP => N6-(1,2-Dicarboxyethyl)-AMP. GTP + IMP + L-Aspartate <=> GDP + Orthophosphate + N6-(1,2-Dicarboxyethyl)-AMP (R01135, EC 6.3.4.4). Catalysed by adenylosuccinate synthase: BJP62_03320.
Step 2: N6-(1,2-Dicarboxyethyl)-AMP => AMP. N6-(1,2-Dicarboxyethyl)-AMP <=> Fumarate + AMP (R01083, EC 4.3.2.2). Catalysed by adenylosuccinate lyase: BJP62_14600.
Step 3: AMP => ADP. ATP + AMP <=> 2 ADP (R00127, EC 2.7.4.3). Catalysed by adenylate kinase: BJP62_14645.
Step 4: ADP => ATP. ATP + NDP <=> ADP + Nucleoside triphosphate (R00331, EC 2.7.4.6). Catalysed by nucleoside-diphosphate kinase: BJP62_03395.

[Reaction sequence 11]
Step 1: Octanoyl-[acp] => [Lipoyl-carrier protein E2]-N6-octanoyl-L-lysine. Octanoyl-[acp] + Lipoyl-carrier protein E2 <=> [Lipoyl-carrier protein E2]-N6-octanoyl-L-lysine + Acyl-carrier protein (R12427, EC 2.3.1.181). Catalysed by lipoyl(octanoyl) transferase: BJP62_08550.
Step 2: [Lipoyl-carrier protein E2]-N6-octanoyl-L-lysine => Enzyme N6-(dihydrolipoyl)lysine. [Lipoyl-carrier protein E2]-N6-octanoyl-L-lysine + [Fe-S] cluster scaffold protein carrying a [4Fe-4S]2+ cluster + 2 S-Adenosyl-L-methionine + 2 Reduced [2Fe-2S] ferredoxin + 8 H+ <=> Enzyme N6-(dihydrolipoyl)lysine + [Fe-S] cluster scaffold protein + 2 Hydrogen sulfide + 4 Fe2+ + 2 L-Methionine + 2 5'-Deoxyadenosine + 2 Oxidized [2Fe-2S] ferredoxin (R12423, EC 2.8.1.8). Catalysed by lipoyl synthase: BJP62_08555.
Step 3: From the substrate of step 1: Octanoyl-[acp] => [Glycine cleavage system H]-N6-octanoyl-L-lysine. Octanoyl-[acp] + Glycine cleavage system H <=> [Glycine cleavage system H]-N6-octanoyl-L-lysine + Acyl-carrier protein (R12428, EC 2.3.1.181). Catalysed by lipoyl(octanoyl) transferase: BJP62_08550.
Step 4: [Glycine cleavage system H]-N6-octanoyl-L-lysine => Dihydrolipoylprotein. [Glycine cleavage system H]-N6-octanoyl-L-lysine + [Fe-S] cluster scaffold protein carrying a [4Fe-4S]2+ cluster + 2 S-Adenosyl-L-methionine + 2 Reduced [2Fe-2S] ferredoxin + 8 H+ <=> Dihydrolipoylprotein + [Fe-S] cluster scaffold protein + 2 Hydrogen sulfide + 4 Fe2+ + 2 L-Methionine + 2 5'-Deoxyadenosine + 2 Oxidized [2Fe-2S] ferredoxin (R12424, EC 2.8.1.8). Catalysed by lipoyl synthase: BJP62_08555.

[Reaction sequence 12]
Step 1: L-Glutamate => gamma-L-Glutamyl-L-cysteine. ATP + L-Glutamate + L-Cysteine <=> ADP + Orthophosphate + gamma-L-Glutamyl-L-cysteine (R00894, EC 6.3.2.2). Catalysed by glutamate---cysteine ligase: BJP62_09700.
Step 2: gamma-L-Glutamyl-L-cysteine => Glutathione. ATP + gamma-L-Glutamyl-L-cysteine + Glycine <=> ADP + Orthophosphate + Glutathione (R00497, EC 6.3.2.3). Catalysed by glutathione synthase: BJP62_09705.

[Reaction sequence 13 (genes listed for only part of it)]
Step 1: Cob(II)yrinate a,c diamide => Adenosyl cobyrinate a,c diamide. 2 ATP + 2 Cob(II)yrinate a,c diamide + [Reduced NADPH---hemoprotein reductase] <=> 2 Triphosphate + 2 Adenosyl cobyrinate a,c diamide + [Oxidized NADPH---hemoprotein reductase] (R12184, EC 2.5.1.17). Catalysed by cob(I)alamin adenosyltransferase: BJP62_00365.
Step 2: Adenosyl cobyrinate a,c diamide => Adenosyl cobyrinate hexaamide. Reaction R05225.
Step 3: Adenosyl cobyrinate hexaamide => Adenosyl cobinamide. ATP + Adenosyl cobyrinate hexaamide + (R)-1-Aminopropan-2-ol <=> ADP + Orthophosphate + Adenosyl cobinamide (R07302, EC 6.3.1.10). Catalysed by adenosylcobinamide-phosphate synthase: BJP62_06940.
Step 4: Adenosyl cobinamide => Adenosyl cobinamide phosphate. Adenosyl cobinamide + ATP <=> Adenosyl cobinamide phosphate + ADP (R05221, EC 2.7.1.156). Catalysed by adenosylcobinamide kinase / adenosylcobinamide-phosphate guanylyltransferase: BJP62_10175. Alternatively: Adenosyl cobinamide + GTP <=> Adenosyl cobinamide phosphate + GDP (R06558, EC 2.7.1.156). Catalysed by adenosylcobinamide kinase / adenosylcobinamide-phosphate guanylyltransferase: BJP62_10175.
Alternative to steps 3-4: Adenosyl cobyrinate hexaamide => Adenosyl cobinamide phosphate. Adenosyl cobyrinate hexaamide + D-1-Aminopropan-2-ol O-phosphate + ATP <=> Adenosyl cobinamide phosphate + ADP + Orthophosphate (R06529, EC 6.3.1.10). Catalysed by adenosylcobinamide-phosphate synthase: BJP62_06940.
Step 5: Adenosyl cobinamide phosphate => Adenosine-GDP-cobinamide. Adenosyl cobinamide phosphate + GTP <=> Adenosine-GDP-cobinamide + Diphosphate (R05222, EC 2.7.7.62). Catalysed by adenosylcobinamide kinase / adenosylcobinamide-phosphate guanylyltransferase: BJP62_10175.
Step 6: New starting compound: Dimethylbenzimidazole => N1-(5-Phospho-alpha-D-ribosyl)-5,6-dimethylbenzimidazole. Nicotinate D-ribonucleotide + Dimethylbenzimidazole <=> Nicotinate + N1-(5-Phospho-alpha-D-ribosyl)-5,6-dimethylbenzimidazole + H+ (R04148, EC 2.4.2.21). Catalysed by nicotinate-nucleotide--dimethylbenzimidazole phosphoribosyltransferase: BJP62_10145.
Step 7: N1-(5-Phospho-alpha-D-ribosyl)-5,6-dimethylbenzimidazole => alpha-Ribazole. N1-(5-Phospho-alpha-D-ribosyl)-5,6-dimethylbenzimidazole + H2O <=> alpha-Ribazole + Orthophosphate (R04594, EC 3.1.3.73). Catalysed by alpha-ribazole phosphatase: BJP62_10150.
Step 8: Adenosine-GDP-cobinamide + alpha-Ribazole => Cobamide coenzyme. Cobamide coenzyme + GMP <=> Adenosine-GDP-cobinamide + alpha-Ribazole (R05223, EC 2.7.8.26). Catalysed by adenosylcobinamide-GDP ribazoletransferase: BJP62_10155.

This pathway is Biosynthesis of cofactors - Jeongeupia sp. USM3.
KEGG pathway jeu01240
Class: Pathway map
